SRR22360817_bin.7 (ParkinsonLab/Chicken_microbiome): anteiso-branched-chain fatty acid biosynthesis
Organism: an organism or community that the file does not name
26 reactions and 3 genes.

1. Butyryl-[acyl-carrier protein]:malonyl-CoA C-acyltransferase(decarboxylating, oxoacyl- and enoyl-reducing), EC 1.3.1.9
   H+ + NADH + But-2-enoyl-[acyl-carrier protein] → NAD + Butyryl-ACP  (cytosol)
   Genes: k141_24995_684_1568

2. butyryl-[acyl-carrier protein]:malonyl-[acyl-carrier-protein] C-acyltransferase (decarboxylating), EC 2.3.1.180
   H+ + Butyryl-ACP + Malonyl-acyl-carrierprotein- → CO2 + ACP + 3-Oxohexanoyl-[acp]  (cytosol)
   Genes: k141_104231_92_1042

3. Tetradecanoyl-[acyl-carrier protein]:malonyl-CoA C-acyltransferase(decarboxylating, oxoacyl- and enoyl-reducing), EC 1.3.1.9
   H+ + NADH + (2E)-Tetradecenoyl-[acp] → NAD + Myristoyl-ACP  (cytosol)
   Genes: k141_24995_684_1568

4. Tetradecanoyl-[acyl-carrier protein]:malonyl-[acyl-carrier-protein] C-acyltransferase (decarboxylating), EC 2.3.1.180
   H+ + Myristoyl-ACP + Malonyl-acyl-carrierprotein- → CO2 + ACP + 3-oxohexadecanoyl-acp  (cytosol)
   Genes: k141_104231_92_1042

5. Dodecanoyl-[acyl-carrier protein]:malonyl-CoA C-acyltransferase(decarboxylating, oxoacyl- and enoyl-reducing), EC 1.3.1.9
   H+ + NADH + (2E)-Dodecenoyl-[acp] → NAD + Dodecanoyl-ACP  (cytosol)
   Genes: k141_24995_684_1568

6. dodecanoyl-[acyl-carrier-protein]:malonyl-[acyl-carrier-protein] C-acyltransferase (decarboxylating), EC 2.3.1.180
   H+ + Dodecanoyl-ACP + Malonyl-acyl-carrierprotein- → CO2 + ACP + 3-oxotetradecanoyl-acp  (cytosol)
   Genes: k141_104231_92_1042

7. Octanoyl-[acyl-carrier protein]:malonyl-CoA C-acyltransferase(decarboxylating, oxoacyl- and enoyl-reducing), EC 1.3.1.9
   H+ + NADH + (2E)-Octenoyl-[acp] → NAD + Octanoyl-ACP  (cytosol)
   Genes: k141_24995_684_1568

8. Octanoyl-[acyl-carrier protein]:malonyl-[acyl-carrier-protein] C-acyltransferase (decarboxylating), EC 2.3.1.180
   H+ + Octanoyl-ACP + Malonyl-acyl-carrierprotein- → CO2 + 3-oxodecanoyl-acp + ACP  (cytosol)
   Genes: k141_104231_92_1042

9. Hexanoyl-[acyl-carrier protein]:malonyl-CoA C-acyltransferase(decarboxylating, oxoacyl- and enoyl-reducing), EC 1.3.1.9
   H+ + NADH + (2E)-Hexenoyl-[acp] → NAD + Hexanoyl-ACP  (cytosol)
   Genes: k141_24995_684_1568

10. hexanoyl-[acyl-carrier protein]:malonyl-[acyl-carrier-protein] C-acyltransferase (decarboxylating), EC 2.3.1.180
   H+ + Hexanoyl-ACP + Malonyl-acyl-carrierprotein- → CO2 + ACP + 3-oxooctanoyl-acp  (cytosol)
   Genes: k141_104231_92_1042

11. Decanoyl-[acyl-carrier protein]:malonyl-CoA C-acyltransferase(decarboxylating, oxoacyl- and enoyl-reducing), EC 1.3.1.9
   H+ + NADH + (2E)-Decenoyl-[acp] → NAD + Decanoyl-ACP  (cytosol)
   Genes: k141_24995_684_1568

12. Decanoyl-[acyl-carrier protein]:malonyl-[acyl-carrier-protein] C-acyltransferase (decarboxylating), EC 2.3.1.180
   H+ + Decanoyl-ACP + Malonyl-acyl-carrierprotein- → CO2 + ACP + 3-oxododecanoyl-acp  (cytosol)
   Genes: k141_104231_92_1042

13. Hexadecanoyl-[acyl-carrier protein]:malonyl-CoA C-acyltransferase(decarboxylating, oxoacyl- and enoyl-reducing), EC 1.3.1.9
   H+ + NADH + (2E)-Hexadecenoyl-[acp] → NAD + hexadecanoyl-acp  (cytosol)
   Genes: k141_24995_684_1568

14. Acyl-[acyl-carrier-protein]:malonyl-[acyl-carrier-protein] C-acyltransferase (decarboxylating), EC 2.3.1.180
   H+ + Malonyl-acyl-carrierprotein- + Acetyl-ACP → CO2 + ACP + Acetoacetyl-ACP  (cytosol)
   Genes: k141_104231_92_1042

15. Octanoyl-[acyl-carrier protein]:malonyl-CoA C-acyltransferase(decarboxylating, oxoacyl- and enoyl-reducing and thioester-hydrolysing), EC 1.3.1.10, 1.3.1.104, 1.3.1.39
   H+ + NADPH + (2E)-Octenoyl-[acp] → NADP + Octanoyl-ACP  (cytosol)
   Genes: k141_24995_696_1586

16. Dodecanoyl-[acyl-carrier protein]: malonyl-CoA C-acyltransferase(decarboxylating, oxoacyl- and enoyl-reducing and thioester-hydrolysing), EC 1.3.1.10, 1.3.1.104, 1.3.1.39
   H+ + NADPH + (2E)-Dodecenoyl-[acp] → NADP + Dodecanoyl-ACP  (cytosol)
   Genes: k141_24995_696_1586

17. Hexanoyl-[acyl-carrier protein]:oxoacyl- and enoyl-reducing and thioester-hydrolysing), EC 1.3.1.10, 1.3.1.104, 1.3.1.39
   H+ + NADPH + (2E)-Hexenoyl-[acp] → NADP + Hexanoyl-ACP  (cytosol)
   Genes: k141_24995_696_1586

18. acyl-[acyl-carrier-protein]:NAD+ oxidoreductase, EC 1.3.1.9
   H+ + NADH + trans-2,3-Dehydroacyl-[acyl-carrier protein] → NAD + Acyl-[acyl-carrier protein]  (cytosol)
   Genes: k141_24995_684_1568

19. Acyl-[acyl-carrier protein]:NADP+ oxidoreductase (A-specific), EC 1.3.1.10, 1.3.1.104, 1.3.1.39
   H+ + NADPH + trans-2,3-Dehydroacyl-[acyl-carrier protein] → NADP + Acyl-[acyl-carrier protein]  (cytosol)
   Genes: k141_24995_696_1586

20. rxn07579, EC 1.3.1.9
   H+ + NADH + (2E)-Octadecenoyl-[acp] → NAD + Stearoyl-[acyl-carrier protein]  (cytosol)
   Genes: k141_24995_684_1568

21. enoyl-[acyl-carrier-protein] reductase (NADH) (n-C12:1), EC 1.3.1.9
   H+ + NADH + trans-3-cis-5-dodecenoyl-[acyl-carrier protein] ⇌ NAD + cis-dodec-5-enoyl-[acyl-carrier protein]  (cytosol)
   Genes: k141_24995_684_1568

22. enoyl-[acyl-carrier-protein] reductase (NADH) (n-C14:1), EC 1.3.1.9
   H+ + NADH + trans-3-cis-7-myristoleoyl-[acyl-carrier protein] ⇌ NAD + Tetradecenoyl-ACP  (cytosol)
   Genes: k141_24995_684_1568

23. trans hexadecenoyl-[acp] reductase, EC 1.3.1.9
   H+ + NADH + (2E)-Hexadecenoyl-[acp] → NAD + Palmitoyl-ACP  (cytosol)
   Genes: k141_24995_684_1568

24. trans hexadecenoyl-[acp] reductase (NADPH, B-specific), EC 1.3.1.10, 1.3.1.104, 1.3.1.39
   H+ + NADPH + (2E)-Hexadecenoyl-[acp] ⇌ NADP + Palmitoyl-ACP  (cytosol)
   Genes: k141_24995_696_1586

25. enoyl-[acyl-carrier-protein] reductase (NADH) (n-C16:1), EC 1.3.1.9
   H+ + NADH + trans-3-cis-9-palmitoleoyl-[acyl-carrier protein] ⇌ NAD + Hexadecenoyl-ACP  (cytosol)
   Genes: k141_24995_684_1568

26. enoyl-[acyl-carrier-protein] reductase (NADH) (n-C18:1), EC 1.3.1.9
   H+ + NADH + trans-3-cis-11-vacceoyl-[acyl-carrier protein] ⇌ NAD + Octadecenoyl-ACP  (cytosol)
   Genes: k141_24995_684_1568

Genes: k141_24995_684_1568, k141_104231_92_1042, k141_24995_696_1586